Caprolactam degradation in Thermobifida fusca (strain YX)
Subsystem of Path2Models BMID000000141167, a genome-scale metabolic model of Thermobifida fusca (strain YX). It holds 3 reactions and 6 genes.
The model assigns no subsystems; reactions are grouped by the KEGG pathway of their KEGG reaction, so a group may be only a fragment of its pathway. Arrows are two-way because the pipeline did not curate directions.

reaction | equation | compartment | EC | gene rule | PMID
(3S)-3-hydroxyacyl-CoA hydro-lyase | H2O + 2,3-didehydroadipoyl-CoA <=> 3-hydroxyadipyl-CoA | intracellular | 4.2.1.17 | TFU_RS00325 [Tfu_0067] or TFU_RS01375 [Tfu_0276] | -
(S)-3-hydroxyacyl-CoA:NAD+ oxidoreductase | H(+) + NADH(2-) + 3-oxoadipyl-CoA(5-) <=> 3-hydroxyadipyl-CoA + NAD(+) | intracellular | 1.1.1.157, 1.1.1.35 | TFU_RS11920 [Tfu_2399] or MetaCyc_GI42_1908_MONOMER or MetaCyc_GI42_2426_MONOMER | -
6-oxohexanoate:NADP oxidoreductase | H2O + NADP(+) + 6-oxohexanoate <=> 2 H(+) + adipate(2-) + NADPH | intracellular | 1.2.1.4, 1.2.1.63 | TFU_RS08400 [Tfu_1706] | -